Geraniol degradation in Limosilactobacillus reuteri
Subsystem of Lactobacillus reuteri strain KLR1002 (Tjmoutinho/Lactobacillus), a genome-scale metabolic model of Limosilactobacillus reuteri. It holds 4 reactions and 2 genes.
The model file names no subsystems; reactions are grouped by the subsystem or pathway that their identifiers have in BiGG, VMH, KEGG or MetaCyc, so a group may be only a fragment of its pathway.

- H2O + NAD + Geranial ⇌ NADH + 2 H+ + Geranic acid in the cytosol. rxn07875 (EC 1.2.1.-, 1.2.1.86), encoded by 1598_._294_._peg_._2069.
- H2O + NAD + (R)-(+)-Citronellal ⇌ NADH + 2 H+ + Citronellate in the cytosol. rxn07876 (EC 1.2.1.-), encoded by 1598_._294_._peg_._2069.
- H2O + NAD + (S)-(-)-Citronellal ⇌ NADH + 2 H+ + Citronellate in the cytosol. rxn07885 (EC 1.2.1.-), encoded by 1598_._294_._peg_._2069.
- NAD + 3-Hydroxy-5-methylhex-4-enoyl-CoA ⇌ NADH + H+ + 5-Methyl-3-oxo-4-hexenoyl-CoA in the cytosol. 3-hydroxy-5-methylhex-4-enoyl-CoA:NAD+ oxidoreductase (EC 1.1.1.35), encoded by 1598_._294_._peg_._1629.

Genes: 1598_._294_._peg_._2069, 1598_._294_._peg_._1629